One subsystem of AGORA2 Bradyrhizobium yuanmingense CCBAU 35157, a genome-scale metabolic model of Bradyrhizobium yuanmingense CCBAU 35157, version 2.01: 120 reactions and 18 genes.

- 14-methyl-hexa-decanoyl-ACP + Coenzyme A <=> acyl carrier protein + fa12coa,Anteiso-C17:0 CoA Anteisoheptadecanoyl-CoA in the cytosol. 14-methyl-hexa-decanoyl-ACP[acyl-carrier-protein] transferase (EC 2.3.1.180), encoded by IC46_RS06930.
- 2-methylbutanoyl-CoA(4-) + acyl carrier protein <=> 2-methylbutanoyl-ACP,2-methylbutyryl-ACP + Coenzyme A in the cytosol. 2-methylbutanoyl-CoA[acyl-carrier-protein] transferase (EC 2.3.1.180), encoded by IC46_RS06930.
- 12-methyl-tetra-decanoyl-ACP + Coenzyme A <=> acyl carrier protein + fa4coa,Anteiso-C15:0 CoA Anteisopentadecanoyl-CoA in the cytosol. 12-methyl-tetra-decanoyl-ACP[acyl-carrier-protein] transferase (EC 2.3.1.180), encoded by IC46_RS06930.
- acyl carrier protein + isobutyryl-CoA(4-) <=> 2-methylpropionyl-ACP,isobutyryl-ACP + Coenzyme A in the cytosol. 2-methylpropionyl-CoA[acyl-carrier-protein] transferase (EC 2.3.1.180), encoded by IC46_RS06930.
- 14-methyl-pentadecanoyl-ACP + Coenzyme A <=> acyl carrier protein + fa6coa,Iso-C16:0 CoA Isohexadecanoyl-CoA in the cytosol. 14-methyl-pentadecanoyl-ACP[acyl-carrier-protein] transferase (EC 2.3.1.180), encoded by IC46_RS06930.
- 15-methyl-hexa-decanoyl-ACP + Coenzyme A <=> acyl carrier protein + fa11coa, Iso-C17:0 CoA Isoheptadecanoyl-CoA in the cytosol. 15-methyl-hexa-decanoyl-ACP[acyl-carrier-protein] transferase (EC 2.3.1.180), encoded by IC46_RS06930.
- 13-methyl-tetra-decanoyl-ACP + Coenzyme A <=> acyl carrier protein + fa3coa,Iso-C15:0 CoA Isopentadecanoyl-CoA in the cytosol. 13-methyl-tetra-decanoyl-ACP[acyl-carrier-protein] transferase (EC 2.3.1.180), encoded by IC46_RS06930.
- 12-methyl-tridecanoyl-ACP + Coenzyme A <=> acyl carrier protein + fa1coa,Iso-C14:0 CoA Isotetradecanoyl-CoA in the cytosol. 12-methyl-tridecanoyl-ACP[acyl-carrier-protein] transferase (EC 2.3.1.180), encoded by IC46_RS06930.
- acyl carrier protein + Isovaleryl-CoA <=> 3-methylbutanoyl-ACP,isovaleryl-ACP + Coenzyme A in the cytosol. 3-methylbutanoyl-CoA[acyl-carrier-protein] transferase (EC 2.3.1.180), encoded by IC46_RS06930.
- Coenzyme A + Palmitoyl-ACP (n-C16:0ACP) <=> acyl carrier protein + Palmitoyl-CoA (n-C16:0CoA) in the cytosol. hexadecanoyl-ACP[acyl-carrier-protein] transferase (EC 2.3.1.180), encoded by IC46_RS06930.
- Coenzyme A + Octadecanoyl-ACP (n-C18:0ACP) <=> acyl carrier protein + Stearoyl-CoA (n-C18:0CoA) in the cytosol. stearyl-ACP[acyl-carrier-protein] transferase (EC 2.3.1.180), encoded by IC46_RS06930.
- Coenzyme A + Myristoyl-ACP (n-C14:0ACP) <=> acyl carrier protein + Tetradecanoyl-CoA (n-C14:0CoA) in the cytosol. tetradecanoyl-ACP[acyl-carrier-protein] transferase (EC 2.3.1.180), encoded by IC46_RS06930.
- Glycerol 3-phosphate + proton + fa1coa,Iso-C14:0 CoA Isotetradecanoyl-CoA => 1-isotetradecanoyl-sn-glycerol 3-phosphate (12-methyl-tridecanoyl, iso-C14) + Coenzyme A in the cytosol. isotetradecanoyl-glycerol-3-phosphate O-acyltransferase (EC 2.3.1.15), encoded by IC46_RS24130 and IC46_RS34505.
- Glycerol 3-phosphate + proton + fa3coa,Iso-C15:0 CoA Isopentadecanoyl-CoA => 1-isopentadecanoyl-sn-glycerol 3-phosphate (13-methyl-tetradecanoyl, iso-C15) + Coenzyme A in the cytosol. isopentadecanoyl-glycerol-3-phosphate O-acyltransferase (EC 2.3.1.15), encoded by IC46_RS34505 and IC46_RS24130.
- 1-isoheptadecanoyl-sn-glycerol 3-phosphate (15-methyl-hexadecanoyl, iso-C17) + fa11coa, Iso-C17:0 CoA Isoheptadecanoyl-CoA => Coenzyme A + 1,2-diisoheptadecanoyl-sn-glycerol 3-phosphate (15-methyl-hexadecanoyl, iso-C17) in the cytosol. isoheptadecanoyl-1-acylglycerol-3-phosphate O-acyltransferase (EC 2.3.1.51), no gene assigned.
- CTP + proton + 1,2-diisoheptadecanoyl-sn-glycerol 3-phosphate (15-methyl-hexadecanoyl, iso-C17) => CDP-1,2-diisoheptadecanoylglycerol (15-methyl-hexadecanoyl, iso-C17) + Diphosphate in the cytosol. isoheptadecanoyl-phosphatidate cytidylyltransferase (EC 2.7.7.41), encoded by IC46_RS23385.
- CDP-1,2-diisoheptadecanoylglycerol (15-methyl-hexadecanoyl, iso-C17) + Glycerol 3-phosphate => CMP + proton + Phosphatidylglycerophosphate (15-methyl-hexadecanoyl, iso-C17) in the cytosol. isoheptadecanoyl-CDPdiacylglycerolsn-glycerol-3-phosphate 3-phosphatidyltransferase (EC 2.7.8.5), encoded by IC46_RS21810 or IC46_RS06710.
- Water + Phosphatidylglycerophosphate (15-methyl-hexadecanoyl, iso-C17) => Phosphatidylglycerol (15-methyl-hexadecanoyl, iso-C17) + hydrogenphosphate in the cytosol. isoheptadecanoyl-Phosphatidylglycerophosphate phosphohydrolase (EC 3.1.3.27), encoded by IC46_RS05145.
- 2 Phosphatidylglycerol (15-methyl-hexadecanoyl, iso-C17) <=> cardiolipin (15-methyl-hexadecanoyl, iso-C17) + Glycerol in the cytosol. isoheptadecanoyl-cardiolipin synthase (EC 2.7.8.-), no gene assigned.
- 2 Phosphatidylglycerol (dioctadecanoyl, n-C18:0) <=> cardiolipin (tetraoctadecanoyl, n-C18:0) + Glycerol in the cytosol. stearoyl-cardiolipin synthase (EC 2.7.8.-), no gene assigned.
- 2 Phosphatidylglycerol (14-methyl-hexadecanoyl, anteiso-C17) <=> cardiolipin (14-methyl-hexadecanoyl, anteiso-C17) + Glycerol in the cytosol. anteisoheptadecanoyl-cardiolipin synthase (EC 2.7.8.-), no gene assigned.
- ATP + Glycerol => ADP + Glycerol 3-phosphate + proton in the cytosol. Glycerol Kinase (EC 2.7.1.30), encoded by IC46_RS02600.
- Dodecanoyl-ACP (n-C12:0ACP) + Glycerol 3-phosphate => 1-acyl-sn-glycerol 3-phosphate(2-) + acyl carrier protein in the cytosol. glycerol-3-phosphate acyltransferase (C12:0) (EC 2.3.1.15), encoded by IC46_RS34505 and IC46_RS24130.
- Glycerol 3-phosphate + Myristoyl-ACP (n-C14:0ACP) => 1-tetradecanoyl-sn-glycerol 3-phosphate + acyl carrier protein in the cytosol. glycerol-3-phosphate acyltransferase (C14:0) (EC 2.3.1.15), encoded by IC46_RS24130 and IC46_RS34505.
- Glycerol 3-phosphate + cis-tetradec-7-enoyl-[acyl-carrier protein] (n-C14:1) => 1-tetradec-7-enoyl-sn-glycerol 3-phosphate + acyl carrier protein in the cytosol. glycerol-3-phosphate acyltransferase (C14:1) (EC 2.3.1.15), encoded by IC46_RS24130 and IC46_RS34505.
- Glycerol 3-phosphate + Palmitoyl-ACP (n-C16:0ACP) => 1-hexadecanoyl-sn-glycerol 3-phosphate + acyl carrier protein in the cytosol. glycerol-3-phosphate acyltransferase (C16:0) (EC 2.3.1.15), encoded by IC46_RS24130 and IC46_RS34505.
- Glycerol 3-phosphate + cis-hexadec-9-enoyl-[acyl-carrier protein] (n-C16:1) => 1-hexadec-9-enoyl-sn-glycerol 3-phosphate + acyl carrier protein in the cytosol. glycerol-3-phosphate acyltransferase (C16:1) (EC 2.3.1.15), encoded by IC46_RS24130 and IC46_RS34505.
- Glycerol 3-phosphate + Octadecanoyl-ACP (n-C18:0ACP) => 1-octadecanoyl-sn-glycerol 3-phosphate + acyl carrier protein in the cytosol. glycerol-3-phosphate acyltransferase (C18:0) (EC 2.3.1.15), encoded by IC46_RS34505 and IC46_RS24130.
- 1-octadecanoyl-sn-glycerol 3-phosphate + Octadecanoyl-ACP (n-C18:0ACP) => acyl carrier protein + 1,2-dioctadecanoyl-sn-glycerol 3-phosphate in the cytosol. 1-octadecanoyl-sn-glycerol 3-phosphate O-acyltransferase (n-C18:0) (EC 2.3.1.51), no gene assigned.
- CTP + proton + 1,2-dioctadecanoyl-sn-glycerol 3-phosphate => CDP-1,2-dioctadecanoylglycerol + Diphosphate in the cytosol. CDP-diacylglycerol synthetase (n-C18:0) (EC 2.7.7.41), encoded by IC46_RS23385.
- CDP-1,2-dioctadecanoylglycerol + Glycerol 3-phosphate => CMP + proton + Phosphatidylglycerophosphate (dioctadecanoyl, n-C18:0) in the cytosol. Phosphatidylglycerol synthase (n-C18:0) (EC 2.7.8.5), encoded by IC46_RS06710 or IC46_RS21810.
- Water + Phosphatidylglycerophosphate (dioctadecanoyl, n-C18:0) => Phosphatidylglycerol (dioctadecanoyl, n-C18:0) + hydrogenphosphate in the cytosol. phosphatidylglycerol phosphate phosphatase (n-C18:0) (EC 3.1.3.27), encoded by IC46_RS05145.
- CDP-1,2-dioctadecanoylglycerol + L-serine => CMP + proton + phosphatidylserine (dioctadecanoyl, n-C18:0) in the cytosol. Phosphatidylserine syntase (n-C18:0) (EC 2.7.8.8), encoded by IC46_RS08120.
- proton + phosphatidylserine (dioctadecanoyl, n-C18:0) => Carbon dioxide + phosphatidylethanolamine (dioctadecanoyl, n-C18:0) in the cytosol. Phosphatidylserine decarboxylase (n-C18:0) (EC 4.1.1.65), encoded by IC46_RS08125.
- Glycerol 3-phosphate + cis-octadec-11-enoyl-[acyl-carrier protein] (n-C18:1) => 1-octadec-11-enoyl-sn-glycerol 3-phosphate + acyl carrier protein in the cytosol. glycerol-3-phosphate acyltransferase (C18:1) (EC 2.3.1.15), encoded by IC46_RS24130 and IC46_RS34505.
- fa4coa,Anteiso-C15:0 CoA Anteisopentadecanoyl-CoA + Glycerol 3-phosphate + proton => 1-anteisopentadecanoyl-sn-glycerol 3-phosphate (12-methyl-tetradecanoyl, anteiso-C15) + Coenzyme A in the cytosol. anteisopentadecanoyl-glycerol-3-phosphate O-acyltransferase (EC 2.3.1.15), encoded by IC46_RS34505 and IC46_RS24130.
- fa12coa,Anteiso-C17:0 CoA Anteisoheptadecanoyl-CoA + Glycerol 3-phosphate => 1-anteisoheptadecanoyl-sn-glycerol 3-phosphate (14-methyl-hexadecanoyl, anteiso-C17) + Coenzyme A in the cytosol. anteisoheptadecanoyl-glycerol-3-phosphate O-acyltransferase (EC 2.3.1.15), encoded by IC46_RS34505 and IC46_RS24130.
- 1-anteisoheptadecanoyl-sn-glycerol 3-phosphate (14-methyl-hexadecanoyl, anteiso-C17) + fa12coa,Anteiso-C17:0 CoA Anteisoheptadecanoyl-CoA => Coenzyme A + 1,2-dianteisoheptadecanoyl-sn-glycerol 3-phosphate (14-methyl-hexadecanoyl, anteiso-C17) in the cytosol. anteisoheptadecanoyl-1-acylglycerol-3-phosphate O-acyltransferase (EC 2.3.1.51), no gene assigned.
- CTP + proton + 1,2-dianteisoheptadecanoyl-sn-glycerol 3-phosphate (14-methyl-hexadecanoyl, anteiso-C17) => CDP-1,2-dianteisoheptadecanoylglycerol (14-methyl-hexadecanoyl, anteiso-C17) + Diphosphate in the cytosol. anteisoheptadecanoyl-phosphatidate cytidylyltransferase (EC 2.7.7.41), encoded by IC46_RS23385.
- CDP-1,2-dianteisoheptadecanoylglycerol (14-methyl-hexadecanoyl, anteiso-C17) + Glycerol 3-phosphate => CMP + proton + Phosphatidylglycerophosphate (14-methyl-hexadecanoyl, anteiso-C17) in the cytosol. anteisoheptadecanoyl-CDPdiacylglycerolsn-glycerol-3-phosphate 3-phosphatidyltransferase (EC 2.7.8.5), encoded by IC46_RS21810 or IC46_RS06710.
- Water + Phosphatidylglycerophosphate (14-methyl-hexadecanoyl, anteiso-C17) => Phosphatidylglycerol (14-methyl-hexadecanoyl, anteiso-C17) + hydrogenphosphate in the cytosol. anteisoheptadecanoyl-Phosphatidylglycerophosphate phosphohydrolase (EC 3.1.3.27), encoded by IC46_RS05145.
- CDP-1,2-dianteisoheptadecanoylglycerol (14-methyl-hexadecanoyl, anteiso-C17) + L-serine => CMP + proton + Phosphatidylserine (14-methyl-hexadecanoyl, anteiso-C17) in the cytosol. anteisoheptadecanoyl-CDPdiacylglycerol-serine O-phosphatidyltransferase (EC 2.7.8.8), encoded by IC46_RS08120.
- proton + Phosphatidylserine (14-methyl-hexadecanoyl, anteiso-C17) => Carbon dioxide + Phosphatidylethanolamine (14-methyl-hexadecanoyl, anteiso-C17) in the cytosol. anteisoheptadecanoyl-phosphatidylserine decarboxylase (EC 4.1.1.65), encoded by IC46_RS08125.
- Glycerol 3-phosphate + proton + fa6coa,Iso-C16:0 CoA Isohexadecanoyl-CoA => 1-isohexadecanoyl-sn-glycerol 3-phosphate (14-methyl-pentadecanoyl, iso-C16) + Coenzyme A in the cytosol. isohexadecanoyl-glycerol-3-phosphate O-acyltransferase (EC 2.3.1.15), encoded by IC46_RS24130 and IC46_RS34505.
- Glycerol 3-phosphate + fa11coa, Iso-C17:0 CoA Isoheptadecanoyl-CoA => 1-isoheptadecanoyl-sn-glycerol 3-phosphate (15-methyl-hexadecanoyl, iso-C17) + Coenzyme A in the cytosol. isoheptadecanoyl-glycerol-3-phosphate O-acyltransferase (EC 2.3.1.15), encoded by IC46_RS24130 and IC46_RS34505.
- Glycerol 3-phosphate + Nicotinamide adenine dinucleotide <=> Dihydroxyacetone phosphate + proton + Nicotinamide adenine dinucleotide - reduced in the cytosol. Glycerol-3-Phosphate Dehydrogenase (NAD) (EC 1.1.1.94), encoded by IC46_RS10450.
- Dihydroxyacetone phosphate + Water => glycerone + hydrogenphosphate in the cytosol. Alkaline Phosphatase (EC 3.1.3.1), encoded by IC46_RS30745 or IC46_RS10215 or IC46_RS37280.
- Glycerol 3-phosphate + Nicotinamide adenine dinucleotide phosphate => Dihydroxyacetone phosphate + proton + Nicotinamide adenine dinucleotide phosphate - reduced in the cytosol. glycerol-3-phosphate dehydrogenase (NADP) (EC 1.1.1.94), encoded by IC46_RS10450.
- Glycerol 3-phosphate + Ubiquinone-8 => Dihydroxyacetone phosphate + Ubiquinol-8 in the cytosol. glycerol-3-phosphate dehydrogenase (ubiquinone-8) (EC 1.1.99.5), encoded by IC46_RS31195.
- Glycerol 3-phosphate + Menaquinone 8 => Dihydroxyacetone phosphate + Menaquinol 8 in the cytosol. glycerol-3-phosphate dehydrogenase (menaquinone-8) (EC 1.1.99.5), encoded by IC46_RS31195.
- 2-Demethylmenaquinone 8 + Glycerol 3-phosphate => 2-Demethylmenaquinol 8 + Dihydroxyacetone phosphate in the cytosol. glycerol-3-phosphate dehydrogenase (demethylmenaquinone-8) (EC 1.1.99.5), encoded by IC46_RS31195.
- Flavin adenine dinucleotide oxidized + Glycerol 3-phosphate => Dihydroxyacetone phosphate + Flavin adenine dinucleotide reduced in the cytosol. glycerol 3 phosphate dehydrogenase FAD irreversible, encoded by IC46_RS31195.
- CDP-1,2-didodecanoylglycerol + Glycerol 3-phosphate => CMP + proton + Phosphatidylglycerophosphate (didodecanoyl, n-C12:0) in the cytosol. Phosphatidylglycerol synthase (n-C12:0) (EC 2.7.8.5), encoded by IC46_RS06710 or IC46_RS21810.
- Water + Phosphatidylglycerophosphate (didodecanoyl, n-C12:0) => Phosphatidylglycerol (didodecanoyl, n-C12:0) + hydrogenphosphate in the cytosol. phosphatidylglycerol phosphate phosphatase (n-C14:0) (EC 3.1.3.27), encoded by IC46_RS05145.
- CDP-1,2-ditetradecanoylglycerol + Glycerol 3-phosphate => CMP + proton + Phosphatidylglycerophosphate (ditetradecanoyl, n-C14:0) in the cytosol. Phosphatidylglycerol synthase (n-C14:0) (EC 2.7.8.5), encoded by IC46_RS21810 or IC46_RS06710.
- Water + Phosphatidylglycerophosphate (ditetradecanoyl, n-C14:0) => Phosphatidylglycerol (ditetradecanoyl, n-C14:0) + hydrogenphosphate in the cytosol. phosphatidylglycerol phosphate phosphatase (n-C14:0) (EC 3.1.3.27), encoded by IC46_RS05145.
- CDP-1,2-ditetradec-7-enoylglycerol + Glycerol 3-phosphate => CMP + proton + Phosphatidylglycerophosphate (ditetradec-7-enoyl, n-C14:1) in the cytosol. Phosphatidylglycerol synthase (n-C14:1) (EC 2.7.8.5), encoded by IC46_RS21810 or IC46_RS06710.
- Water + Phosphatidylglycerophosphate (ditetradec-7-enoyl, n-C14:1) => Phosphatidylglycerol (ditetradec-7-enoyl, n-C14:1) + hydrogenphosphate in the cytosol. phosphatidylglycerol phosphate phosphatase (n-C14:1) (EC 3.1.3.27), encoded by IC46_RS05145.
- CDP-1,2-dihexadecanoylglycerol + Glycerol 3-phosphate => CMP + proton + Phosphatidylglycerophosphate (dihexadecanoyl, n-C16:0) in the cytosol. Phosphatidylglycerol synthase (n-C16:0) (EC 2.7.8.5), encoded by IC46_RS21810 or IC46_RS06710.
- Water + Phosphatidylglycerophosphate (dihexadecanoyl, n-C16:0) => Phosphatidylglycerol (dihexadecanoyl, n-C16:0) + hydrogenphosphate in the cytosol. phosphatidylglycerol phosphate phosphatase (n-C16:0) (EC 3.1.3.27), encoded by IC46_RS05145.
- CDP-1,2-dihexadec-9-enoylglycerol + Glycerol 3-phosphate => CMP + proton + Phosphatidylglycerophosphate (dihexadec-9-enoyl, n-C16:1) in the cytosol. Phosphatidylglycerol synthase (n-C16:1) (EC 2.7.8.5), encoded by IC46_RS21810 or IC46_RS06710.
- Water + Phosphatidylglycerophosphate (dihexadec-9-enoyl, n-C16:1) => Phosphatidylglycerol (dihexadec-9-enoyl, n-C16:1) + hydrogenphosphate in the cytosol. phosphatidylglycerol phosphate phosphatase (n-C16:1) (EC 3.1.3.27), encoded by IC46_RS05145.
- CDP-1,2-dioctadec-11-enoylglycerol + Glycerol 3-phosphate => CMP + proton + Phosphatidylglycerophosphate (dioctadec-11-enoyl, n-C18:1) in the cytosol. Phosphatidylglycerol synthase (n-C18:1) (EC 2.7.8.5), encoded by IC46_RS21810 or IC46_RS06710.
- Water + Phosphatidylglycerophosphate (dioctadec-11-enoyl, n-C18:1) => Phosphatidylglycerol (dioctadec-11-enoyl, n-C18:1) + hydrogenphosphate in the cytosol. phosphatidylglycerol phosphate phosphatase (n-C18:1) (EC 3.1.3.27), encoded by IC46_RS05145.
- CDP-1,2-dianteisopentadecanoylglycerol (12-methyl-tetradecanoyl, anteiso-C15) + Glycerol 3-phosphate => CMP + proton + Phosphatidylglycerophosphate (12-methyl-tetradecanoyl, anteiso-C15) in the cytosol. anteisopentadecanoyl-CDPdiacylglycerolsn-glycerol-3-phosphate 3-phosphatidyltransferase (EC 2.7.8.5), encoded by IC46_RS21810 or IC46_RS06710.
- Water + Phosphatidylglycerophosphate (12-methyl-tetradecanoyl, anteiso-C15) => Phosphatidylglycerol (12-methyl-tetradecanoyl, anteiso-C15) + hydrogenphosphate in the cytosol. anteisopentadecanoyl-Phosphatidylglycerophosphate phosphohydrolase (EC 3.1.3.27), encoded by IC46_RS05145.
- CDP-1,2-diisotetradecanoylglycerol (12-methyl-tridecanoyl, iso-C14) + Glycerol 3-phosphate => CMP + proton + Phosphatidylglycerophosphate (12-methyltridecanoyl, iso-C14) in the cytosol. isotetradecanoyl-CDPdiacylglycerolsn-glycerol-3-phosphate 3-phosphatidyltransferase (EC 2.7.8.5), encoded by IC46_RS06710 or IC46_RS21810.
- Water + Phosphatidylglycerophosphate (12-methyltridecanoyl, iso-C14) => Phosphatidylglycerol (12-methyltridecanoyl, iso-C14) + hydrogenphosphate in the cytosol. isotetradecanoyl-Phosphatidylglycerophosphate phosphohydrolase (EC 3.1.3.27), encoded by IC46_RS05145.
- CDP-1,2-diisopentadecanoylglycerol (13-methyl-tetradecanoyl, iso-C15) + Glycerol 3-phosphate => CMP + proton + Phosphatidylglycerophosphate (13-methyltetradecanoyl, iso-C15) in the cytosol. isopentadecanoyl-CDPdiacylglycerolsn-glycerol-3-phosphate 3-phosphatidyltransferase (EC 2.7.8.5), encoded by IC46_RS21810 or IC46_RS06710.
- Water + Phosphatidylglycerophosphate (13-methyltetradecanoyl, iso-C15) => Phosphatidylglycerol (13-methyltetradecanoyl, iso-C15) + hydrogenphosphate in the cytosol. isopentadecanoyl-Phosphatidylglycerophosphate phosphohydrolase (EC 3.1.3.27), encoded by IC46_RS05145.
- CDP-1,2-diisohexadecanoylglycerol (14-methyl-pentadecanoyl, iso-C16) + Glycerol 3-phosphate => CMP + proton + Phosphatidylglycerophosphate (14-methylpentadecanoyl, iso-C16) in the cytosol. isohexadecanoyl-CDPdiacylglycerolsn-glycerol-3-phosphate 3-phosphatidyltransferase (EC 2.7.8.5), encoded by IC46_RS21810 or IC46_RS06710.
- Water + Phosphatidylglycerophosphate (14-methylpentadecanoyl, iso-C16) => Phosphatidylglycerol (14-methylpentadecanoyl, iso-C16) + hydrogenphosphate in the cytosol. isohexadecanoyl-Phosphatidylglycerophosphate phosphohydrolase (EC 3.1.3.27), encoded by IC46_RS05145.
- CDP-1,2-diisoheptadecanoylglycerol (15-methyl-hexadecanoyl, iso-C17) + L-serine => CMP + proton + Phosphatidylserine (15-methyl-hexadecanoyl, iso-C17) in the cytosol. isoheptadecanoyl-CDPdiacylglycerol-serine O-phosphatidyltransferase (EC 2.7.8.8), encoded by IC46_RS08120.
- proton + Phosphatidylserine (15-methyl-hexadecanoyl, iso-C17) => Carbon dioxide + Phosphatidylethanolamine (15-methyl-hexadecanoyl, iso-C17) in the cytosol. isoheptadecanoyl-phosphatidylserine decarboxylase (EC 4.1.1.65), encoded by IC46_RS08125.
- 1,2-Diacyl-sn-glycerol (didodecanoyl, n-C12:0) + ATP => ADP + proton + 1,2-didodecanoyl-sn-glycerol 3-phosphate in the cytosol. diacylglycerol kinase (n-C12:0) (EC 2.7.1.107), encoded by IC46_RS08205.
- CTP + proton + 1,2-didodecanoyl-sn-glycerol 3-phosphate => CDP-1,2-didodecanoylglycerol + Diphosphate in the cytosol. CDP-diacylglycerol synthetase (n-C12:0) (EC 2.7.7.41), encoded by IC46_RS23385.
- CDP-1,2-didodecanoylglycerol + L-serine => CMP + proton + phosphatidylserine (didodecanoyl, n-C12:0) in the cytosol. Phosphatidylserine syntase (n-C12:0) (EC 2.7.8.8), encoded by IC46_RS08120.
- proton + phosphatidylserine (didodecanoyl, n-C12:0) => Carbon dioxide + phosphatidylethanolamine (didodecanoyl, n-C12:0) in the cytosol. Phosphatidylserine decarboxylase (n-C12:0) (EC 4.1.1.65), encoded by IC46_RS08125.
- 1,2-Diacyl-sn-glycerol (ditetradecanoyl, n-C14:0) + ATP => ADP + proton + 1,2-ditetradecanoyl-sn-glycerol 3-phosphate in the cytosol. diacylglycerol kinase (n-C14:0) (EC 2.7.1.107), encoded by IC46_RS08205.
- CTP + proton + 1,2-ditetradecanoyl-sn-glycerol 3-phosphate => CDP-1,2-ditetradecanoylglycerol + Diphosphate in the cytosol. CDP-diacylglycerol synthetase (n-C14:0) (EC 2.7.7.41), encoded by IC46_RS23385.
- CDP-1,2-ditetradecanoylglycerol + L-serine => CMP + proton + phosphatidylserine (ditetradecanoyl, n-C14:0) in the cytosol. Phosphatidylserine syntase (n-C14:0) (EC 2.7.8.8), encoded by IC46_RS08120.
- proton + phosphatidylserine (ditetradecanoyl, n-C14:0) => Carbon dioxide + phosphatidylethanolamine (ditetradecanoyl, n-C14:0) in the cytosol. Phosphatidylserine decarboxylase (n-C14:0) (EC 4.1.1.65), encoded by IC46_RS08125.
- 1,2-Diacyl-sn-glycerol (ditetradec-7-enoyl, n-C14:1) + ATP => ADP + proton + 1,2-ditetradec-7-enoyl-sn-glycerol 3-phosphate in the cytosol. diacylglycerol kinase (n-C14:1) (EC 2.7.1.107), encoded by IC46_RS08205.
- CTP + proton + 1,2-ditetradec-7-enoyl-sn-glycerol 3-phosphate => CDP-1,2-ditetradec-7-enoylglycerol + Diphosphate in the cytosol. CDP-diacylglycerol synthetase (n-C14:1) (EC 2.7.7.41), encoded by IC46_RS23385.
- CDP-1,2-ditetradec-7-enoylglycerol + L-serine => CMP + proton + phosphatidylserine (ditetradec-7-enoyl, n-C14:1) in the cytosol. Phosphatidylserine syntase (n-C14:1) (EC 2.7.8.8), encoded by IC46_RS08120.
- proton + phosphatidylserine (ditetradec-7-enoyl, n-C14:1) => Carbon dioxide + phosphatidylethanolamine (ditetradec-7-enoyl, n-C14:1) in the cytosol. Phosphatidylserine decarboxylase (n-C14:1) (EC 4.1.1.65), encoded by IC46_RS08125.
- 1,2-Diacyl-sn-glycerol (dihexadecanoyl, n-C16:0) + ATP => ADP + proton + 1,2-dihexadecanoyl-sn-glycerol 3-phosphate in the cytosol. diacylglycerol kinase (n-C16:0) (EC 2.7.1.107), encoded by IC46_RS08205.
- CTP + proton + 1,2-dihexadecanoyl-sn-glycerol 3-phosphate => CDP-1,2-dihexadecanoylglycerol + Diphosphate in the cytosol. CDP-diacylglycerol synthetase (n-C16:0) (EC 2.7.7.41), encoded by IC46_RS23385.
- CDP-1,2-dihexadecanoylglycerol + L-serine => CMP + proton + phosphatidylserine (dihexadecanoyl, n-C16:0) in the cytosol. Phosphatidylserine syntase (n-C16:0) (EC 2.7.8.8), encoded by IC46_RS08120.
- proton + phosphatidylserine (dihexadecanoyl, n-C16:0) => Carbon dioxide + phosphatidylethanolamine (dihexadecanoyl, n-C16:0) in the cytosol. Phosphatidylserine decarboxylase (n-C16:0) (EC 4.1.1.65), encoded by IC46_RS08125.
- 1,2-Diacyl-sn-glycerol (dihexadec-9-enoyl, n-C16:1) + ATP => ADP + proton + 1,2-dihexadec-9-enoyl-sn-glycerol 3-phosphate in the cytosol. diacylglycerol kinase (n-C16:1) (EC 2.7.1.107), encoded by IC46_RS08205.
- CTP + proton + 1,2-dihexadec-9-enoyl-sn-glycerol 3-phosphate => CDP-1,2-dihexadec-9-enoylglycerol + Diphosphate in the cytosol. CDP-diacylglycerol synthetase (n-C16:1) (EC 2.7.7.41), encoded by IC46_RS23385.
- CDP-1,2-dihexadec-9-enoylglycerol + L-serine => CMP + proton + phosphatidylserine (dihexadec-9-enoyl, n-C16:1) in the cytosol. Phosphatidylserine syntase (n-C16:1) (EC 2.7.8.8), encoded by IC46_RS08120.
- proton + phosphatidylserine (dihexadec-9-enoyl, n-C16:1) => Carbon dioxide + phosphatidylethanolamine (dihexadec-9enoyl, n-C16:1) in the cytosol. Phosphatidylserine decarboxylase (n-C16:1) (EC 4.1.1.65), encoded by IC46_RS08125.
- 1,2-Diacyl-sn-glycerol (dioctadecanoyl, n-C18:0) + ATP => ADP + proton + 1,2-dioctadecanoyl-sn-glycerol 3-phosphate in the cytosol. diacylglycerol kinase (n-C18:0) (EC 2.7.1.107), encoded by IC46_RS08205.
- 1,2-Diacyl-sn-glycerol (dioctadec-11-enoyl, n-C18:1) + ATP => ADP + proton + 1,2-dioctadec-11-enoyl-sn-glycerol 3-phosphate in the cytosol. diacylglycerol kinase (n-C18:1) (EC 2.7.1.107), encoded by IC46_RS08205.
- CTP + proton + 1,2-dioctadec-11-enoyl-sn-glycerol 3-phosphate => CDP-1,2-dioctadec-11-enoylglycerol + Diphosphate in the cytosol. CDP-diacylglycerol synthetase (n-C18:1) (EC 2.7.7.41), encoded by IC46_RS23385.
- CDP-1,2-dioctadec-11-enoylglycerol + L-serine => CMP + proton + phosphatidylserine (dioctadec-11-enoyl, n-C18:1) in the cytosol. Phosphatidylserine syntase (n-C18:1) (EC 2.7.8.8), encoded by IC46_RS08120.
- proton + phosphatidylserine (dioctadec-11-enoyl, n-C18:1) => Carbon dioxide + phosphatidylethanolamine (dioctadec-11-enoyl, n-C18:1) in the cytosol. Phosphatidylserine decarboxylase (n-C18:1) (EC 4.1.1.65), encoded by IC46_RS08125.
- sn-Glycero-3-phosphocholine + Water => Choline + Glycerol 3-phosphate + proton in the cytosol. Glycerophosphodiester Phosphodiesterase (Glycerophosphocholine) (EC 3.1.4.2, 3.1.4.46), encoded by IC46_RS34655 or IC46_RS16425.
- sn-Glycero-3-phosphoethanolamine + Water => Ethanolamine + Glycerol 3-phosphate + proton in the cytosol. Glycerophosphodiester phosphodiesterase (Glycerophosphoethanolamine) (EC 3.1.4.46), encoded by IC46_RS16425 or IC46_RS34655.
- Glycerophosphoglycerol + Water => Glycerol 3-phosphate + Glycerol + proton in the cytosol. Glycerophosphodiester phosphodiesterase (Glycerophosphoglycerol) (EC 3.1.4.46), encoded by IC46_RS34655 or IC46_RS16425.
- 1,2-Dianteisoheptadecanoyl-sn-glycerol + ATP => ADP + proton + 1,2-dianteisoheptadecanoyl-sn-glycerol 3-phosphate (14-methyl-hexadecanoyl, anteiso-C17) in the cytosol. anteisoheptadecanoyl-Diacylglycerol kinase (EC 2.7.1.107), encoded by IC46_RS08205.
- 1,2-Dianteisopentadecanoyl-sn-glycerol + ATP => ADP + proton + 1,2-dianteisopentadecanoyl-sn-glycerol 3-phosphate (12-methyl-tetradecanoyl, anteiso-C15) in the cytosol. anteisopentadecanoyl-Diacylglycerol kinase (EC 2.7.1.107), encoded by IC46_RS08205.
- CTP + proton + 1,2-dianteisopentadecanoyl-sn-glycerol 3-phosphate (12-methyl-tetradecanoyl, anteiso-C15) => CDP-1,2-dianteisopentadecanoylglycerol (12-methyl-tetradecanoyl, anteiso-C15) + Diphosphate in the cytosol. anteisopentadecanoyl-phosphatidate cytidylyltransferase (EC 2.7.7.41), encoded by IC46_RS23385.
- CDP-1,2-dianteisopentadecanoylglycerol (12-methyl-tetradecanoyl, anteiso-C15) + L-serine => CMP + proton + Phosphatidylserine (12-methyl-tetradecanoyl, anteiso-C15) in the cytosol. anteisopentadecanoyl-CDPdiacylglycerol-serine O-phosphatidyltransferase (EC 2.7.8.8), encoded by IC46_RS08120.
- proton + Phosphatidylserine (12-methyl-tetradecanoyl, anteiso-C15) => Carbon dioxide + Phosphatidylethanolamine (12-methyl-tetradecanoyl, anteiso-C15) in the cytosol. anteisopentadecanoyl-phosphatidylserine decarboxylase (EC 4.1.1.65), encoded by IC46_RS08125.
- 1,2-Diisoheptadecanoyl-sn-glycerol + ATP => ADP + proton + 1,2-diisoheptadecanoyl-sn-glycerol 3-phosphate (15-methyl-hexadecanoyl, iso-C17) in the cytosol. isoheptadecanoyl-Diacylglycerol kinase (EC 2.7.1.107), encoded by IC46_RS08205.
- 1,2-Diisohexadecanoyl-sn-glycerol + ATP => ADP + proton + 1,2-diisohexadecanoyl-sn-glycerol 3-phosphate (14-methyl-pentadecanoyl, iso-C16) in the cytosol. isohexadecanoyl-Diacylglycerol kinase (EC 2.7.1.107), encoded by IC46_RS08205.
- CTP + proton + 1,2-diisohexadecanoyl-sn-glycerol 3-phosphate (14-methyl-pentadecanoyl, iso-C16) => CDP-1,2-diisohexadecanoylglycerol (14-methyl-pentadecanoyl, iso-C16) + Diphosphate in the cytosol. isohexadecanoyl-phosphatidate cytidylyltransferase (EC 2.7.7.41), encoded by IC46_RS23385.
- CDP-1,2-diisohexadecanoylglycerol (14-methyl-pentadecanoyl, iso-C16) + L-serine => CMP + proton + Phosphatidylserine (14-methyl-pentadecanoyl, iso-C16) in the cytosol. isohexadecanoyl-CDPdiacylglycerol-serine O-phosphatidyltransferase (EC 2.7.8.8), encoded by IC46_RS08120.
- proton + Phosphatidylserine (14-methyl-pentadecanoyl, iso-C16) => Carbon dioxide + Phosphatidylethanolamine (14-methyl-pentadecanoyl, iso-C16) in the cytosol. isohexadecanoyl-phosphatidylserine decarboxylase (EC 4.1.1.65), encoded by IC46_RS08125.
- 1,2-Diisopentadecanoyl-sn-glycerol + ATP => ADP + proton + 1,2-diisopentadecanoyl-sn-glycerol 3-phosphate (13-methyl-tetradecanoyl, iso-C15) in the cytosol. isopentadecanoyl-Diacylglycerol kinase (EC 2.7.1.107), encoded by IC46_RS08205.
- CTP + proton + 1,2-diisopentadecanoyl-sn-glycerol 3-phosphate (13-methyl-tetradecanoyl, iso-C15) => CDP-1,2-diisopentadecanoylglycerol (13-methyl-tetradecanoyl, iso-C15) + Diphosphate in the cytosol. isopentadecanoyl-phosphatidate cytidylyltransferase (EC 2.7.7.41), encoded by IC46_RS23385.
- CDP-1,2-diisopentadecanoylglycerol (13-methyl-tetradecanoyl, iso-C15) + L-serine => CMP + proton + Phosphatidylserine (13-methyl-tetradecanoyl, iso-C15) in the cytosol. isopentadecanoyl-CDPdiacylglycerol-serine O-phosphatidyltransferase (EC 2.7.8.8), encoded by IC46_RS08120.
- proton + Phosphatidylserine (13-methyl-tetradecanoyl, iso-C15) => Carbon dioxide + Phosphatidylethanolamine (13-methyl-tetradecanoyl, iso-C15) in the cytosol. isopentadecanoyl-phosphatidylserine decarboxylase (EC 4.1.1.65), encoded by IC46_RS08125.
- 1,2-Diisotetradecanoyl-sn-glycerol + ATP => ADP + proton + 1,2-diisotetradecanoyl-sn-glycerol 3-phosphate (12-methyl-tridecanoyl, iso-C14) in the cytosol. isotetradecanoyl-Diacylglycerol kinase (EC 2.7.1.107), encoded by IC46_RS08205.
- CTP + proton + 1,2-diisotetradecanoyl-sn-glycerol 3-phosphate (12-methyl-tridecanoyl, iso-C14) => CDP-1,2-diisotetradecanoylglycerol (12-methyl-tridecanoyl, iso-C14) + Diphosphate in the cytosol. isotetradecanoyl-phosphatidate cytidylyltransferase (EC 2.7.7.41), encoded by IC46_RS23385.
- CDP-1,2-diisotetradecanoylglycerol (12-methyl-tridecanoyl, iso-C14) + L-serine => CMP + proton + Phosphatidylserine (12-methyl-tridecanoyl, iso-C14) in the cytosol. isotetradecanoyl-CDPdiacylglycerol-serine O-phosphatidyltransferase (EC 2.7.8.8), encoded by IC46_RS08120.
- proton + Phosphatidylserine (12-methyl-tridecanoyl, iso-C14) => Carbon dioxide + Phosphatidylethanolamine (12-methyl-tridecanoyl, iso-C14) in the cytosol. isotetradecanoyl-phosphatidylserine decarboxylase (EC 4.1.1.65), encoded by IC46_RS08125.

Subsystem: Glycerophospholipid metabolism